One subsystem of SRR9220161.asm1 (Gibbons-Lab/2021_microbiome_course_data), a genome-scale metabolic model of an organism or community that the file does not name: 94 reactions and 27 genes.
The model file names no subsystems; reactions are grouped by the subsystem or pathway that their identifiers have in BiGG, VMH, KEGG or MetaCyc, so a group may be only a fragment of its pathway.

- 1,4-alpha-D-glucan [extracellular space] → 1,4-alpha-D-glucan [periplasm]. 1,4-alpha-D-glucan transport via diffusion (extracellular to periplasm) irreversible (EC 2.4.1.161), encoded by k141_220_12.
- 2,5-diketo-D-gluconate [extracellular space] ⇌ 2,5-diketo-D-gluconate [periplasm]. 2 5 diketo D gluconate transport via diffusion  extracellular to periplasm, no gene assigned.
- 2-Dehydro-D-gluconate [extracellular space] ⇌ 2-Dehydro-D-gluconate [periplasm]. Ketogluconate transport via diffusion  extracellular to periplasm, no gene assigned.
- 3-Methylbutanoic acid [extracellular space] ⇌ 3-Methylbutanoic acid [periplasm]. 3-methylbutanoic acid transport via diffusion (extracellular to periplasm), no gene assigned.
- 3-Oxoadipate [extracellular space] ⇌ 3-Oxoadipate [periplasm]. 3OXOADPt LPAREN ex RPAREN, no gene assigned.
- 4-aminobenzoyl-glutamate [extracellular space] ⇌ 4-aminobenzoyl-glutamate [periplasm]. P-aminobenzoyl glutamate transport via diffusion (extracellular to periplasm), encoded by k141_19_21 or k141_230_1 or k141_257_20 or k141_93_25.
- 4 Oxopentanoate [extracellular space] ⇌ 4 Oxopentanoate [periplasm]. 4 Oxopentanoate transport via diffusion, no gene assigned.
- 6 acetylthiohexanoic acid [extracellular space] → 6 acetylthiohexanoic acid [periplasm]. 6 acetylthiohexanoic acid transport via diffusion  extracellular to periplasm, no gene assigned.
- N-Acetylneuraminate [extracellular space] ⇌ N-Acetylneuraminate [periplasm]. N-acetylneuraminate transport via diffusion (extracellular to periplasm), encoded by k141_19_21 or k141_200_1 or k141_93_25.
- Adenosine [extracellular space] ⇌ Adenosine [periplasm]. Adenosine transport via diffusion (extracellular to periplasm), encoded by k141_264_2.
- (2R,4S)-2-methyl-2,3,3,4-tetrahydroxytetrahydrofuran [extracellular space] ⇌ (2R,4S)-2-methyl-2,3,3,4-tetrahydroxytetrahydrofuran [periplasm]. Ai2 transport, outer membrane, encoded by k141_19_21 or k141_230_1 or k141_257_20 or k141_93_25.
- L alaninylhistidine [extracellular space] ⇌ L alaninylhistidine [periplasm]. L Alaninylhistidine transport via diffusion  extracellular to periplasm, no gene assigned.
- L alaninylleucine [extracellular space] ⇌ L alaninylleucine [periplasm]. L Alaninylleucine transport via diffusion  extracellular to periplasm, no gene assigned.
- L alaninylthreonine [extracellular space] ⇌ L alaninylthreonine [periplasm]. L Alaninylthreonine transport via diffusion  extracellular to periplasm, no gene assigned.
- L alaninyltryptophan [extracellular space] ⇌ L alaninyltryptophan [periplasm]. L Alaninyltryptophan transport via diffusion  extracellular to periplasm, no gene assigned.
- Ampicillin [extracellular space] ⇌ Ampicillin [periplasm]. Ampicilin transport  extracellular, no gene assigned.
- Arsenate [extracellular space] ⇌ Arsenate [periplasm]. Arsenate transporter (extracellular to periplasm), no gene assigned.
- Benzyl alcohol [periplasm] ⇌ Benzyl alcohol [extracellular space]. Benzyl alcohol transport via diffusion (extraorganism to periplasm), no gene assigned.
- Benzoate [extracellular space] ⇌ Benzoate [periplasm]. Benzoate transport via diffusion (extracellular to periplasm), no gene assigned.
- L-Carnosine [extracellular space] ⇌ L-Carnosine [periplasm]. L Carnosine transport via diffusion  extracellular to periplasm, no gene assigned.
- Catechol [extracellular space] ⇌ Catechol [periplasm]. Catechol transport via diffusion  extracellular to periplasm, no gene assigned.
- Chloramphenicol [periplasm] + H+ [periplasm] → Chloramphenicol [extracellular space] + H+ [cytosol]. Chloramphenicol transport via TolC system, encoded by (k141_129_11 and k141_236_17 and k141_43_41) or (k141_133_10 and k141_236_17 and k141_236_18) or (k141_236_17 and k141_236_18 and k141_43_41) or (k141_55_28 and k141_55_29 and k141_55_30).
- Carbon monoxide [extracellular space] ⇌ Carbon monoxide [periplasm]. Co transport via diffusion (extracellular to periplasm), spontaneous (no gene).
- Coprogen [extracellular space] + H+ [periplasm] → Coprogen [periplasm] + H+ [cytosol]. Coprogen transport via ton system (extracellular), encoded by (k141_114_18 and k141_114_19 and k141_151_8) or (k141_114_18 and k141_114_19 and k141_151_8 and k141_196_43).
- Creatine cytosol [extracellular space] ⇌ Creatine cytosol [periplasm]. Creatine transport via diffusion  extracellular to periplasm, no gene assigned.
- Copper [extracellular space] + H+ [periplasm] → Copper [periplasm] + H+ [cytosol]. Cupper transport via ton system  extracellular, encoded by k141_114_18 and k141_114_19.
- Deoxyadenosine [extracellular space] ⇌ Deoxyadenosine [periplasm]. Deoxyadenosine transport via diffusion (extracellular to periplasm), encoded by k141_264_2.
- Deoxycytidine [extracellular space] ⇌ Deoxycytidine [periplasm]. Deoxycytidine transport via diffusion (extracellular to periplasm), encoded by k141_264_2.
- Dodecanoate (n-C12:0) [extracellular space] → Dodecanoate (n-C12:0) [periplasm]. Fatty acid (dodecanoate) transport via facilitated irreversible diffusion (extracellular to periplasm), encoded by k141_93_160.
- D-Ornithine [extracellular space] ⇌ D-Ornithine [periplasm]. D ornithine transport via diffusion  extracellular to periplasm, no gene assigned.
- Doxorubicin [periplasm] + H+ [periplasm] → Doxorubicin [extracellular space] + H+ [cytosol]. Doxorubicin transport via TolC system, encoded by (k141_129_11 and k141_236_17 and k141_43_41) or (k141_236_17 and k141_236_18 and k141_43_41).
- Deoxyuridine [extracellular space] ⇌ Deoxyuridine [periplasm]. Deoxyuridine transport via diffusion (extracellular to periplasm), encoded by k141_264_2.
- D Valine [extracellular space] ⇌ D Valine [periplasm]. D valine transport via diffusion  extracellular to periplasm, no gene assigned.
- FAD [periplasm] ⇌ FAD [extracellular space]. FAD transport, outer membrane, encoded by k141_19_21 or k141_230_1 or k141_257_20 or k141_93_25.
- Fe(III)dicitrate [extracellular space] + H+ [periplasm] → Fe(III)dicitrate [periplasm] + H+ [cytosol]. Ferric-dicitrate transport via ton system (extracellular), encoded by (k141_114_18 and k141_114_19 and k141_73_3) or (k141_114_18 and k141_114_19 and k141_13_73 and k141_151_8) or (k141_114_18 and k141_114_19 and k141_151_8 and k141_73_3).
- Ferric 2,3-dihydroxybenzoylserine [extracellular space] + H+ [periplasm] → Ferric 2,3-dihydroxybenzoylserine [periplasm] + H+ [cytosol]. Ferric 2,3-dihydroxybenzoylserine transport via ton system (extracellular), encoded by (k141_114_18 and k141_114_19 and k141_151_8) or (k141_114_18 and k141_114_19 and k141_151_8 and k141_189_22) or (k141_114_18 and k141_114_19 and k141_151_8 and k141_192_77).
- Fe(III)hydroxamate [extracellular space] + H+ [periplasm] → Fe(III)hydroxamate [periplasm] + H+ [cytosol]. Fe(III)hydroxamine transport via ton system (extracellular), encoded by (k141_114_18 and k141_114_19 and k141_151_8) or (k141_114_18 and k141_114_19 and k141_151_8 and k141_35_17).
- Fe-enterobactin [extracellular space] + H+ [periplasm] → Fe-enterobactin [periplasm] + H+ [cytosol]. Fe-enterobactin transport via ton system (extracellular), encoded by (k141_114_18 and k141_114_19 and k141_151_8) or (k141_114_18 and k141_114_19 and k141_185_45) or (k141_114_18 and k141_114_19 and k141_151_8 and k141_185_45).
- Generic ferrioxamine-Fe-III [extracellular space] + H+ [periplasm] → Generic ferrioxamine-Fe-III [periplasm] + H+ [cytosol]. Ferroxamine transport via ton system (extracellular), encoded by (k141_114_18 and k141_114_19 and k141_151_8) or (k141_114_18 and k141_114_19 and k141_35_17) or (k141_114_18 and k141_114_19 and k141_151_8 and k141_35_17).
- FMN C17H19N4O9P [periplasm] ⇌ FMN C17H19N4O9P [extracellular space]. FMN transport, outer membrane, encoded by k141_19_21 or k141_230_1 or k141_257_20 or k141_93_25.
- Fusidic acid [periplasm] + H+ [periplasm] → Fusidic acid [extracellular space] + H+ [cytosol]. Fusidic acid transport via TolC system, encoded by (k141_129_11 and k141_236_17 and k141_43_41) or (k141_236_17 and k141_236_18 and k141_43_41).
- L glycinylglutamine [extracellular space] ⇌ L glycinylglutamine [periplasm]. L Glycinylglutamine transport via diffusion  extracellular to periplasm, no gene assigned.
- L glycinylglutamate [extracellular space] ⇌ L glycinylglutamate [periplasm]. L Histidinylglycine transport via diffusion  extracellular to periplasm, no gene assigned.
- Glycylglycine [extracellular space] ⇌ Glycylglycine [periplasm]. L Glycinylglycine transport via diffusion  extracellular to periplasm, no gene assigned.
- L Glycinylmethionine [extracellular space] ⇌ L Glycinylmethionine [periplasm]. L Glycinylmethionine transport via diffusion  extracellular to periplasm, no gene assigned.
- Glycylphenylalanine [extracellular space] ⇌ Glycylphenylalanine [periplasm]. L GlyPhe transport via diffusion  extracellular to periplasm, no gene assigned.
- L glycinylserine [extracellular space] ⇌ L glycinylserine [periplasm]. L Glycinylserine transport via diffusion  extracellular to periplasm, no gene assigned.
- Guanine [extracellular space] ⇌ Guanine [periplasm]. Guanine transport via diffusion (extracellular to periplasm), encoded by k141_264_2.
- 3 Hydroxy 4 acetylthiobutanoic acid [periplasm] ⇌ 3 Hydroxy 4 acetylthiobutanoic acid [extracellular space]. S 3 Hydroxyacetylthio acid transport diffusion C40  extracellularperiplasm, no gene assigned.
- Bicarbonate [extracellular space] ⇌ Bicarbonate [periplasm]. Bicarbonate transport via diffusion (extracellular to periplasm), no gene assigned.
- Hexadecanoate (n-C16:0) [extracellular space] → Hexadecanoate (n-C16:0) [periplasm]. Hexadecanoate transport via facilitated irreversible diffusion (extracellular to periplasm), encoded by k141_93_160.
- Hexadecenoate (n-C16:1) [extracellular space] → Hexadecenoate (n-C16:1) [periplasm]. Hexadecenoate transport via facilitated irreversible diffusion (extracellular to periplasm), encoded by k141_93_160.
- L histidinylglycine [extracellular space] ⇌ L histidinylglycine [periplasm]. L Histidinylglycine transport via diffusion  extracellular to periplasm, no gene assigned.
- L histidinylhistidine [extracellular space] ⇌ L histidinylhistidine [periplasm]. L Histidinylhistidine transport via diffusion  extracellular to periplasm, no gene assigned.
- 4-Hydroxyphenylacetate [extracellular space] ⇌ 4-Hydroxyphenylacetate [periplasm]. 4-hydroxyphenylacetate transport via diffusion (extracellular to periplasm), encoded by k141_19_21 or k141_230_1 or k141_257_20 or k141_93_25.
- Heptanoate [extracellular space] → Heptanoate [periplasm]. Heptanoate transport via diffusion  extracellular to periplasm, no gene assigned.
- Indole 3 acetate [periplasm] ⇌ Indole 3 acetate [extracellular space]. Indole 3 acetate transport  exterior, no gene assigned.
- Inosine [extracellular space] ⇌ Inosine [periplasm]. Inosine transport via diffusion (extracellular to periplasm), encoded by k141_264_2.
- Leucylleucine [extracellular space] ⇌ Leucylleucine [periplasm]. Leucylleucine transport via diffusion  extracellular to periplasm, no gene assigned.
- Linoleic acid (all cis C18:2) n-6 [extracellular space] → Linoleic acid (all cis C18:2) n-6 [periplasm]. Linoleic acid  n C182  transport periplasm, no gene assigned.
- Maltohexaose [extracellular space] → Maltohexaose [periplasm]. Maltohexaose transport via diffusion (extracellular to periplasm) irreversible, encoded by k141_220_12.
- Maltopentaose [extracellular space] → Maltopentaose [periplasm]. MaltopentaoseMaltotriose transport via diffusion (extracellular to periplasm) irreversible, encoded by k141_220_12.
- Maltotriose [extracellular space] → Maltotriose [periplasm]. Maltotriose transport via diffusion (extracellular to periplasm) irreversible, encoded by k141_220_12.
- Maltotetraose [extracellular space] → Maltotetraose [periplasm]. MaltotetraoseMaltotriose transport via diffusion (extracellular to periplasm) irreversible, encoded by k141_220_12.
- Maltose [extracellular space] → Maltose [periplasm]. MaltoseMaltotriose transport via diffusion (extracellular to periplasm) irreversible, encoded by k141_220_12.
- 1-O-methyl-Beta-D-glucuronate [extracellular space] ⇌ 1-O-methyl-Beta-D-glucuronate [periplasm]. 1-O-methyl-Beta-D-glucuronate via diffusion (extracellular), encoded by k141_19_21 or k141_230_1 or k141_257_20 or k141_93_25.
- Myo-Inositol hexakisphosphate [extracellular space] → Myo-Inositol hexakisphosphate [periplasm]. Myo-inositol phosphate transport via diffusion (extracellular to periplasm), no gene assigned.
- M-Xylene [extracellular space] ⇌ M-Xylene [periplasm]. M xylene  outer membrane porin transport, no gene assigned.
- Nonanoate [extracellular space] → Nonanoate [periplasm]. Nonanoate transport via diffusion  extracellular to periplasm, no gene assigned.
- Octadecanoate (n-C18:0) [extracellular space] → Octadecanoate (n-C18:0) [periplasm]. Octadecanoate transport via facilitated irreversible diffusion (extracellular to periplasm), encoded by k141_93_160.
- Octadecenoate (n-C18:1) [extracellular space] → Octadecenoate (n-C18:1) [periplasm]. Octadecenoate (n-C18:1) transport via facilitated irreversible diffusion (extracellular to periplasm), encoded by k141_93_160.
- Phenylethyl alcohol [extracellular space] ⇌ Phenylethyl alcohol [periplasm]. Phenylethanol transport difusion, no gene assigned.
- Pentanesulfonate [extracellular space] ⇌ Pentanesulfonate [periplasm]. Pentasulfonate transport via diffusion  extracellular to periplasm, no gene assigned.
- 10 Phenyldecanoic acid [extracellular space] → 10 Phenyldecanoic acid [periplasm]. 1  Phenyldecanoic acid transport via diffusion  extracellular to periplasm, no gene assigned.
- 7 Phenylheptanoic acid [extracellular space] → 7 Phenylheptanoic acid [periplasm]. 7 Phenylheptanoic acid transport via diffusion  extracellular to periplasm, no gene assigned.
- 6 Phenylhexanoic acid [extracellular space] → 6 Phenylhexanoic acid [periplasm]. 6 Phenylhexanoic transport via diffusion  extracellular to periplasm, no gene assigned.
- 9 Phenylnonanoic acid [extracellular space] → 9 Phenylnonanoic acid [periplasm]. 9 Phenylnonanoic acid transport via diffusion  extracellular to periplasm, no gene assigned.
- 8 Phenyloctanoic acid [extracellular space] → 8 Phenyloctanoic acid [periplasm]. 8 Phenyloctanoic acid transport via diffusion  extracellular to periplasm, no gene assigned.
- 5 phenylvaleric acid [extracellular space] → 5 phenylvaleric acid [periplasm]. 5 Phenylvaleric acid transport via diffusion  extracellular to periplasm, no gene assigned.
- Pentanoate [extracellular space] ⇌ Pentanoate [periplasm]. Pentanoate transport via diffusion (extracellular to periplasm), no gene assigned.
- Petroselaidic acid [extracellular space] → Petroselaidic acid [periplasm]. 6E  Octadec 6 enoic acid transport via facilitated irreversible diffusion  extracellular to periplasm, no gene assigned.
- P-methyltoluene [extracellular space] ⇌ P-methyltoluene [periplasm]. P xylene  outer membrane porin transport, no gene assigned.
- H+ [periplasm] + Salmochelin-S4-Fe-III [extracellular space] → H+ [cytosol] + Salmochelin-S4-Fe-III [periplasm]. Salmochelin S4 Fe III transport via ton system extracellular, encoded by (k141_114_18 and k141_114_19 and k141_151_8 and k141_185_45) or (k141_114_18 and k141_114_19 and k141_151_8 and k141_189_22).
- H+ [periplasm] + Siroheme [extracellular space] → H+ [cytosol] + Siroheme [periplasm]. Siroheme ton dependend transport system  extracellular to periplasm, encoded by k141_114_18 and k141_114_19 and k141_138_5.
- 2 4 6 Trinitrotoluene [extracellular space] → 2 4 6 Trinitrotoluene [periplasm]. Trinitrotoluene transport via diffusion  extracellular to periplasm  irreversible, no gene assigned.
- Tetradecanoate (n-C14:0) [extracellular space] → Tetradecanoate (n-C14:0) [periplasm]. Tetradecanoate transport via facilitated irreversible diffusion (extracellular to periplasm), encoded by k141_93_160.
- Tetradecenoate (n-C14:1) [extracellular space] → Tetradecenoate (n-C14:1) [periplasm]. Tetradecenoate transport via facilitated irreversible diffusion (extracellular to periplasm), encoded by k141_93_160.
- H+ [periplasm] + Tetracycline [periplasm] → H+ [cytosol] + Tetracycline [extracellular space]. Tetracycline transport via TolC system, encoded by (k141_129_11 and k141_236_17 and k141_43_41) or (k141_133_10 and k141_236_17 and k141_236_18) or (k141_236_17 and k141_236_18 and k141_43_41) or (k141_55_28 and k141_55_29 and k141_55_30).
- Uridine [extracellular space] ⇌ Uridine [periplasm]. Uridine transport via diffusion (extracellular to periplasm), encoded by k141_264_2.
- Vaccenic acid [extracellular space] → Vaccenic acid [periplasm]. Vacenic acid  transport via  extracellular to periplasm, no gene assigned.
- Novobiocin [extracellular space] ⇌ Novobiocin [periplasm]. Novobiocin transport via diffusion (extracellular to periplasm), spontaneous (no gene).
- H+ [periplasm] + Novobiocin [periplasm] → H+ [cytosol] + Novobiocin [extracellular space]. Novobiocin transport via TolC system, encoded by (k141_129_11 and k141_236_17 and k141_43_41) or (k141_236_17 and k141_236_18 and k141_43_41).
- Protoheme [periplasm] → Protoheme [extracellular space]. Protoheme transport irreversible out via diffusion (periplasm to extracellular), no gene assigned.
- H+ [periplasm] + Protoheme [extracellular space] → H+ [cytosol] + Protoheme [periplasm]. Heme ton dependend transport system  extracellular to periplasm, encoded by k141_114_18 and k141_114_19 and k141_138_5.

Subsystem: Transport, Outer Membrane